# Cardiolipin Biosynthesis CL(a-13:0/i-21:0/i-17:0/i-15:0) (SMP0048360, PW049266)

Organism: Homo sapiens
Category: Disease

## Reactions and transport
1. NADH + Dihydroxyacetone phosphate + Hydrogen Ion => NAD + Glycerol 3-phosphate; catalysed by Glycerol-3-phosphate dehydrogenase [NAD(+)], cytoplasmic (GPD1)
2. Anteisotridecanoyl-CoA + Glycerol 3-phosphate => Coenzyme A + LPA(a-13:0/0:0); catalysed by Glycerol-3-phosphate acyltransferase 1, mitochondrial (GPAM)
3. Isoheneicosanoyl-CoA + LPA(a-13:0/0:0) => Coenzyme A + PA(a-13:0/i-21:0); catalysed by 1-acyl-sn-glycerol-3-phosphate acyltransferase epsilon (AGPAT5)
4. Cytidine triphosphate + PA(a-13:0/i-21:0) => CDP-DG(a-13:0/i-21:0) + Pyrophosphate; catalysed by Phosphatidate cytidylyltransferase 2 (CDS2); EC 2.7.7.41
5. CDP-DG(a-13:0/i-21:0) + Glycerol 3-phosphate => Cytidine monophosphate + PGP(a-13:0/i-21:0); catalysed by CDP-diacylglycerol--glycerol-3-phosphate 3-phosphatidyltransferase, mitochondrial (PGS1); EC 2.7.8.5
6. PGP(a-13:0/i-21:0) + Water => PG(a-13:0/i-21:0) + Phosphate; catalysed by Phosphatidylglycerophosphatase and protein-tyrosine phosphatase 1 (PTPMT1)
7. CDP-DG(i-17:0/i-15:0) + PG(a-13:0/i-21:0) => Cytidine monophosphate + CL(a-13:0/i-21:0/i-17:0/i-15:0); catalysed by Cardiolipin synthase (CRLS1)

## Linked pathways
Glycolysis via Dihydroxyacetone phosphate

## Proteins
Phosphatidate cytidylyltransferase 2 (CDS2, O95674); Cardiolipin synthase (CRLS1, Q9UJA2); CDP-diacylglycerol--glycerol-3-phosphate 3-phosphatidyltransferase, mitochondrial (PGS1, Q32NB8); Glycerol-3-phosphate acyltransferase 1, mitochondrial (GPAM, Q9HCL2); Glycerol-3-phosphate dehydrogenase [NAD(+)], cytoplasmic (GPD1, P21695); Phosphatidylglycerophosphatase and protein-tyrosine phosphatase 1 (PTPMT1, Q8WUK0); 1-acyl-sn-glycerol-3-phosphate acyltransferase epsilon (AGPAT5, Q9NUQ2)

## Metabolites
Anteisotridecanoyl-CoA; CDP-DG(a-13:0/i-21:0); CDP-DG(i-17:0/i-15:0); CL(a-13:0/i-21:0/i-17:0/i-15:0); Coenzyme A; Cytidine monophosphate; Cytidine triphosphate; Dihydroxyacetone phosphate; Glycerol 3-phosphate; Hydrogen Ion; Isoheneicosanoyl-CoA; LPA(a-13:0/0:0); NAD; NADH; PA(a-13:0/i-21:0); PG(a-13:0/i-21:0); PGP(a-13:0/i-21:0); Phosphate; Pyrophosphate; Water

## Description
Cardiolipin (CL) is an important component of the inner mitochondrial membrane where it constitutes about 20% of the total lipid composition. It is essential for the optimal function of numerous enzymes that are involved in mitochondrial energy metabolism. (Wikipedia) Cardiolipin biosynthesis occurs mainly in the mitochondria, but there also exists an alternative synthesis route for CDP-diacylglycerol that takes place in the endoplasmic reticulum. This second route may supplement this pathway. All membrane-localized enzymes are coloured dark green in the image. First, dihydroxyacetone phosphate (or glycerone phosphate) from glycolysis is used by the cytosolic enzyme glycerol-3-phosphate dehydrogenase [NAD(+)] to synthesize sn-glycerol 3-phosphate. Second, the mitochondrial outer membrane enzyme glycerol-3-phosphate acyltransferase esterifies an acyl-group to the sn-1 position of sn-glycerol 3-phosphate to form 1-acyl-sn-glycerol 3-phosphate (lysophosphatidic acid or LPA). Third, the enzyme 1-acyl-sn-glycerol-3-phosphate acyltransferase converts LPA into phosphatidic acid (PA or 1,2-diacyl-sn-glycerol 3-phosphate) by esterifying an acyl-group to the sn-2 position of the glycerol backbone. PA is then transferred to the inner mitochondrial membrane to continue cardiolipin synthesis. Fourth, magnesium-dependent phosphatidate cytidylyltransferase catalyzes the conversion of PA into CDP-diacylglycerol. Fifth, CDP-diacylglycerol--glycerol-3-phosphate 3-phosphatidyltransferase synthesizes phosphatidylglycerophosphate (PGP). Sixth, phosphatidylglycerophosphatase and protein-tyrosine phosphatase dephosphorylates PGP to form phosphatidylglycerol (PG). Last, cardiolipin synthase catalyzes the synthesis of cardiolipin by transferring a phosphatidyl group from a second CDP-diacylglycerol to PG. It requires a divalent metal cation cofactor. Newly synthesized cardiolipins undergo remodeling, a process carried out by the enzyme tafazzin. A mutated tafazzin gene disrupts this post-synthetic remodeling and causes Barth syndrome (BTHS), an X-linked human disease (PMID: 16973164). BTHS patients seem to lack acyl specificity and consequently, many potential cardiolipin species can exist (PMID: 16226238).

## References
PMID 16678169, PMID 21173190, PMID 22409430, PMID 18238778, PMID 16460752, PMID 24549054, PMID 7772607, PMID 14702039, PMID 17974005